Glycerophospholipid metabolism in Bacillus amyloliquefaciens (strain ATCC 23350 / DSM 7 / BCRC 11601 / NBRC 15535 / NRRL B-14393)
Subsystem of Path2Models BMID000000141867, a genome-scale metabolic model of Bacillus amyloliquefaciens (strain ATCC 23350 / DSM 7 / BCRC 11601 / NBRC 15535 / NRRL B-14393). It holds 22 reactions and 19 genes.
The model assigns no subsystems; reactions are grouped by the KEGG pathway of their KEGG reaction, so a group may be only a fragment of its pathway. Arrows are two-way because the pipeline did not curate directions.

reaction | equation | compartment | EC | gene rule | PMID
MNXR58187_i: CDP-diacylglycerol:L-serine 3-phosphatidyltransferase | H(+) + CMP + 3-sn-phosphatidyl-L-serine ⇌ a CDP-diacylglycerol + L-serine | intracellular | 2.7.8.8 | BAMF_0212 | -
MNXR5890_i: CTP:phosphatidate cytidyltransferase | H(+) + diphosphate(3-) + a CDP-diacylglycerol ⇌ H(+) + a 1,2-diacylglycerol-3-phosphate + CTP(3-) | intracellular | 2.7.7.41 | BAMF_1726 | -
MNXR7806_i: acyl-CoA:1-acyl-sn-glycerol-3-phosphate 2-O-acyltransferase | a 1,2-diacylglycerol-3-phosphate + CoA ⇌ 1-acyl-sn-glycerol 3-phosphate + acyl-CoA | intracellular | 2.3.1.51 | BAMF_1047 or BAMF_2081 | -
MNXR6027_i: acyl-CoA:sn-glycerol-3-phosphate 1-O-acyltransferase | CoA + 1-acyl-sn-glycerol 3-phosphate ⇌ acyl-CoA + sn-glycerol 3-phosphate(2-) | intracellular | 2.3.1.15 | BAMF_1661 or BAMF_1894 | -
MNXR2803_i: sn-Glycero-3-phosphoethanolamine glycerophosphohydrolase | H2O + sn-glycero-3-phosphoethanolamine zwitterion ⇌ H(+) + ethanolamine + sn-glycerol 3-phosphate(2-) | intracellular | 3.1.4.2, 3.1.4.46 | BAMF_0204 or BAMF_1055 or BAMF_2316 | -
MNXR57369_i: L-1-phosphatidylethanolamine:L-serine phosphatidyltransferase | ethanolamine + 3-sn-phosphatidyl-L-serine ⇌ sn-glycero-3-phosphoethanolamine zwitterion + L-serine | intracellular | 2.7.8.29 | BAMF_0214 | -
MNXR56242_i: 1-Acyl-sn-glycero-3-phosphoethanolamine aldehydohydrolase | H2O + 1-acyl-sn-glycero-3-phosphoethanolamine ⇌ H(+) + sn-glycero-3-phosphoethanolamine zwitterion + fatty acid anion | intracellular | 3.1.1.5 | BAMF_2834 | -
MNXR5602_i: L-2-Lysophosphatidylethanolamine aldehydohydrolase | H2O + 2-acyl-sn-glycero-3-phosphoethanolamine ⇌ sn-glycero-3-phosphoethanolamine zwitterion + fatty acid anion | intracellular | 3.1.1.5 | BAMF_2834 | -
MNXR56382_i: R02744 | H2O + 2-acylglycerophosphocholine ⇌ H(+) + L-alpha-glycerophosphocholine + fatty acid anion | intracellular | 3.1.1.5 | BAMF_2834 | -
MNXR54747_i: 1-Acyl-sn-glycero-3-phosphocholine acylhydrolase | H2O + 1-acylglycerophosphocholine ⇌ L-alpha-glycerophosphocholine + fatty acid anion | intracellular | 3.1.1.4, 3.1.1.5 | BAMF_2834 | -
MNXR2802_i: sn-Glycero-3-phosphocholine glycerophosphohydrolase | H2O + L-alpha-glycerophosphocholine ⇌ H(+) + sn-glycerol 3-phosphate(2-) + choline | intracellular | 3.1.4.2, 3.1.4.46 | BAMF_0204 or BAMF_1055 or BAMF_2316 | -
MNXR2438_i: sn-Glycerol-3-phosphate:NAD+ 2-oxidoreductase | H(+) + NADH(2-) + glycerone phosphate ⇌ sn-glycerol 3-phosphate(2-) + NAD(+) | intracellular | 1.1.1.261, 1.1.1.8, 1.1.1.94 | BAMF_2184 | -
MNXR2439_i: sn-Glycerol-3-phosphate:NADP+ 2-oxidoreductase | H(+) + NADPH + glycerone phosphate ⇌ NADP(+) + sn-glycerol 3-phosphate(2-) | intracellular | 1.1.1.261, 1.1.1.94 | BAMF_2184 | -
MNXR55514_i: sn-Glycerol-3-phosphate:(acceptor) 2-oxidoreductase | H(+) + sn-glycerol 3-phosphate(2-) + FAD ⇌ H(+) + FADH2 + glycerone phosphate | intracellular | 1.1.5.3, 1.1.99.5 | BAMF_1026 | -
MNXR2434_i: CTP:sn-glycerol-3-phosphate cytidylyltransferase | H(+) + diphosphate(3-) + CDP-glycerol(2-) ⇌ H(+) + CTP(3-) + sn-glycerol 3-phosphate(2-) | intracellular | 2.7.7.39 | BAMF_3413 | -
MNXR61271_i: CTP:1,2-diacyl-sn-glycerol 3-phosphotransferase | H(+) + a 1,2-diacylglycerol-3-phosphate + CDP ⇌ 1,2-diacyl-sn-glycerol + CTP(3-) | intracellular | 2.7.1.174 | BAMF_2428 | -
MNXR1417_i: ATP:1,2-diacylglycerol 3-phosphotransferase | H(+) + a 1,2-diacylglycerol-3-phosphate + ADP ⇌ ATP + 1,2-diacyl-sn-glycerol | intracellular | 2.7.1.107 | BAMF_2428 | -
MNXR4097_i: 1,2-diacyl-sn-glycerol 3-phosphate phosphohydrolase | 1,2-diacyl-sn-glycerol + phosphate ⇌ a 1,2-diacylglycerol-3-phosphate + H2O | intracellular | 3.1.3.4, 3.1.3.81 | BAMF_2428 | -
MNXR1099_i: CDP-diacylglycerol:sn-glycerol-3-phosphate 3-phosphatidyltransferase | H(+) + CMP + 3-(3-sn-phosphatidyl)-sn-glycerol 1-phosphate ⇌ a CDP-diacylglycerol + sn-glycerol 3-phosphate(2-) | intracellular | 2.7.8.5 | BAMF_1764 | -
MNXR59314_i: CDP-diacylglycerol:phosphatidylglycerol 3-phosphatidyltransferase | H(+) + CMP + a cardiolipin ⇌ a CDP-diacylglycerol + sn-glycerol 3-phosphate(2-) | intracellular | 2.7.8.-, 2.7.8.5 | BAMF_3500 or BAMF_3555 or BAMF_3559 | -
MNXR56282_i: R07390 | alditol + a cardiolipin ⇌ 2 sn-glycerol 3-phosphate(2-) | intracellular | 2.7.8.- | BAMF_3500 or BAMF_3555 or BAMF_3559 | -
MNXR56304_i: Phsophatidyl-L-serine carboxy-lyase | H(+) + 3-sn-phosphatidyl-L-serine ⇌ CO(2) + sn-glycero-3-phosphoethanolamine zwitterion | intracellular | 4.1.1.65 | BAMF_0214 | -